One subsystem of AGORA2 Acinetobacter baumannii AB 515 8, a genome-scale metabolic model of Acinetobacter baumannii AB 515 8, version 2.01: 3 reactions and 1 gene.

1. Myo-Inositol 1-Phosphatase, EC 3.1.3.25
   H2O + 1D-myo-inositol 1-phosphate(2-) -> myo-inositol + phosphate  (cytosol)
   Genes: B761_RS0101965

2. Myo-Inositol 3-Phosphatase, EC 3.1.3.25
   H2O + 1D-myo-inositol 3-phosphate(2-) -> myo-inositol + phosphate  (cytosol)
   Genes: B761_RS0101965

3. Myo-Inositol 4-Phosphatase, EC 3.1.3.25
   H2O + 1D-myo-inositol 4-phosphate(2-) -> myo-inositol + phosphate  (cytosol)
   Genes: B761_RS0101965

Subsystem: Inositol phosphate metabolism